AAA027L17 (celawson87/reverseEcology): Naphthalene degradation
Organism: an organism or community that the file does not name
3 reactions and 1 gene.
The model file names no subsystems; reactions are grouped by the subsystem or pathway that their identifiers have in BiGG, VMH, KEGG or MetaCyc, so a group may be only a fragment of its pathway.

- NADH + O2 + 2 H+ + 4-Hydroxymethylsalicylate -> H2O + NAD + CO2 + 4-Hydroxymethylcatechol in the cytosol. salicylate,NADH:oxygen oxidoreductase (EC 1.14.13.1), encoded by AAA027L17_CDS_1612.
- NADH + O2 + 2 H+ + m-Cresotic acid -> H2O + NAD + CO2 + 4-Methylcatechol in the cytosol. salicylate,NADH:oxygen oxidoreductase (EC 1.14.13.1), encoded by AAA027L17_CDS_1612.
- NADH + O2 + 2 H+ + 3-Methylsalicylate -> H2O + NAD + CO2 + 3-Methylcatechol in the cytosol. salicylate,NADH:oxygen oxidoreductase (EC 1.14.13.1), encoded by AAA027L17_CDS_1612.